Model Exported from COBRA Toolbox (emilpaulitz/PCM): MetaCyc:L-Ndelta-acetylornithine biosynthesis
Organism: Arabidopsis thaliana
3 reactions and 4 genes.

1. (spontaneous) (R03314)
   L-glutamic <=> H2O, water + H+, proton + (S)-1-pyrroline-5-carboxylate  (chloroplast)

2. L-arginine amidinohydrolase (R00551), EC 3.5.3.1
   H2O, water + L-Arginine <=> L-Ornithine + Urea  (chloroplast)
   Genes: ARGAH2 [At4g08870]
   Note: Imported from aragem model, gpr from Uniprot

3. L-ornithine:2-oxo-acid aminotransferase (R00667), EC 2.6.1.13
   alpha-Ketoglutarate, 2-Oxoglutarate + L-Ornithine + H+, proton <=> Glutamate + L-glutamic  (chloroplast)
   Genes: GRMZM2G119583_T02.CDS or GRMZM2G119583_T01.CDS or GRMZM2G005973_T01.CDS
   Note: Evidence and GPR from Uniprot or BRENDA

Genes: ARGAH2, GRMZM2G119583_T02.CDS, GRMZM2G119583_T01.CDS, GRMZM2G005973_T01.CDS